Fatty acid elongation (even-chain) in Homo sapiens
Subsystem of ecModel (SysBioChalmers/EnzymeConstrained_humanModels), a genome-scale metabolic model of Homo sapiens. It holds 65 reactions and 11 genes.

reaction | equation | compartment | EC | gene rule | PMID
arm_HMR_2190: (arm) | H+ + malonyl-CoA + palmitoyl-CoA → pmet_HMR_2190 | cytosol | - | ELOVL5 or ELOVL1 or ELOVL7 or ELOVL6 or ELOVL2 | -
HMR_2190No1: (No1) | 0.00010288 prot_Q9NYP7 [extracellular] + pmet_HMR_2190 [cytosol] → 3-oxooctadecanoyl-CoA [cytosol] + CO2 [cytosol] + CoA [cytosol] | several | - | ELOVL5 | -
HMR_2191No1: (No1) | 3-oxooctadecanoyl-CoA [cytosol] + H+ [cytosol] + NADPH [cytosol] + 4.7893e-05 prot_Q53GQ0 [extracellular] → 3-hydroxyoctadecanoyl-CoA [cytosol] + NADP+ [cytosol] | several | - | HSD17B12 | -
arm_HMR_2193: (arm) | 3-hydroxyoctadecanoyl-CoA → pmet_HMR_2193 | cytosol | - | HACD3 or HIGD2A or HACD1 or HACD2 | -
HMR_2193No1: (No1) | 6.6138e-11 prot_Q9P035 [extracellular] + pmet_HMR_2193 [cytosol] → (2E)-octadecenoyl-CoA [cytosol] + H2O [cytosol] | several | - | HACD3 | -
HMR_2194No1: (No1) | (2E)-octadecenoyl-CoA [cytosol] + H+ [cytosol] + NADPH [cytosol] + 0.0016244 prot_Q9NZ01 [extracellular] → NADP+ [cytosol] + stearoyl-CoA [cytosol] | several | - | TECR | -
arm_HMR_2201: (arm) | H+ + malonyl-CoA + stearoyl-CoA → pmet_HMR_2201 | cytosol | - | ELOVL5 or ELOVL1 or ELOVL7 or ELOVL6 or ELOVL2 | -
HMR_2201No1: (No1) | 0.00010288 prot_Q9NYP7 [extracellular] + pmet_HMR_2201 [cytosol] → 3-oxoeicosanoyl-CoA [cytosol] + CO2 [cytosol] + CoA [cytosol] | several | - | ELOVL5 | -
HMR_2202No1: (No1) | 3-oxoeicosanoyl-CoA [cytosol] + H+ [cytosol] + NADPH [cytosol] + 4.7893e-05 prot_Q53GQ0 [extracellular] → 3-hydroxyeicosanoyl-CoA [cytosol] + NADP+ [cytosol] | several | - | HSD17B12 | -
arm_HMR_2203: (arm) | 3-hydroxyeicosanoyl-CoA → pmet_HMR_2203 | cytosol | - | HACD3 or HIGD2A or HACD1 or HACD2 | -
HMR_2203No1: (No1) | 6.6138e-11 prot_Q9P035 [extracellular] + pmet_HMR_2203 [cytosol] → (2E)-eicosenoyl-CoA [cytosol] + H2O [cytosol] | several | - | HACD3 | -
HMR_2204No1: (No1) | (2E)-eicosenoyl-CoA [cytosol] + H+ [cytosol] + NADPH [cytosol] + 0.0016244 prot_Q9NZ01 [extracellular] → eicosanoyl-CoA [cytosol] + NADP+ [cytosol] | several | - | TECR | -
arm_HMR_2205: (arm) | eicosanoyl-CoA + H+ + malonyl-CoA → pmet_HMR_2205 | cytosol | - | ELOVL5 or ELOVL1 or ELOVL7 or ELOVL6 or ELOVL2 | -
HMR_2205No1: (No1) | 0.00010288 prot_Q9NYP7 [extracellular] + pmet_HMR_2205 [cytosol] → 3-oxodocosanoyl-CoA [cytosol] + CO2 [cytosol] + CoA [cytosol] | several | - | ELOVL5 | -
HMR_2208No1: (No1) | 3-oxodocosanoyl-CoA [cytosol] + H+ [cytosol] + NADPH [cytosol] + 4.7893e-05 prot_Q53GQ0 [extracellular] → 3-hydroxydocosanoyl-CoA [cytosol] + NADP+ [cytosol] | several | - | HSD17B12 | -
arm_HMR_2209: (arm) | 3-hydroxydocosanoyl-CoA → pmet_HMR_2209 | cytosol | - | HACD3 or HIGD2A or HACD1 or HACD2 | -
HMR_2209No1: (No1) | 6.6138e-11 prot_Q9P035 [extracellular] + pmet_HMR_2209 [cytosol] → (2E)-docosenoyl-CoA [cytosol] + H2O [cytosol] | several | - | HACD3 | -
HMR_2210No1: (No1) | (2E)-docosenoyl-CoA [cytosol] + H+ [cytosol] + NADPH [cytosol] + 0.0016244 prot_Q9NZ01 [extracellular] → docosanoyl-CoA [cytosol] + NADP+ [cytosol] | several | - | TECR | -
arm_HMR_2211: (arm) | docosanoyl-CoA + H+ + malonyl-CoA → pmet_HMR_2211 | cytosol | - | ELOVL5 or ELOVL1 or ELOVL7 or ELOVL6 or ELOVL2 | -
HMR_2211No1: (No1) | 0.00010288 prot_Q9NYP7 [extracellular] + pmet_HMR_2211 [cytosol] → 3-oxotetracosanoyl-CoA [cytosol] + CO2 [cytosol] + CoA [cytosol] | several | - | ELOVL5 | -
HMR_2212No1: (No1) | 3-oxotetracosanoyl-CoA [cytosol] + H+ [cytosol] + NADPH [cytosol] + 4.7893e-05 prot_Q53GQ0 [extracellular] → 3-hydroxytetracosanoyl-CoA [cytosol] + NADP+ [cytosol] | several | - | HSD17B12 | -
arm_HMR_2213: (arm) | 3-hydroxytetracosanoyl-CoA → pmet_HMR_2213 | cytosol | - | HACD3 or HIGD2A or HACD1 or HACD2 | -
HMR_2213No1: (No1) | 6.6138e-11 prot_Q9P035 [extracellular] + pmet_HMR_2213 [cytosol] → (2E)-tetracosenoyl-CoA [cytosol] + H2O [cytosol] | several | - | HACD3 | -
HMR_2214No1: (No1) | (2E)-tetracosenoyl-CoA [cytosol] + H+ [cytosol] + NADPH [cytosol] + 0.0016244 prot_Q9NZ01 [extracellular] → NADP+ [cytosol] + tetracosanoyl-CoA [cytosol] | several | - | TECR | -
arm_HMR_2215: (arm) | H+ + malonyl-CoA + tetracosanoyl-CoA → pmet_HMR_2215 | cytosol | - | ELOVL5 or ELOVL1 or ELOVL7 or ELOVL6 or ELOVL2 | -
HMR_2215No1: (No1) | 0.00010288 prot_Q9NYP7 [extracellular] + pmet_HMR_2215 [cytosol] → 3-oxohexacosanoyl-CoA [cytosol] + CO2 [cytosol] + CoA [cytosol] | several | - | ELOVL5 | -
HMR_2217No1: (No1) | 3-oxohexacosanoyl-CoA [cytosol] + H+ [cytosol] + NADPH [cytosol] + 4.7893e-05 prot_Q53GQ0 [extracellular] → 3-hydroxyhexacosanoyl-CoA [cytosol] + NADP+ [cytosol] | several | - | HSD17B12 | -
arm_HMR_2218: (arm) | 3-hydroxyhexacosanoyl-CoA → pmet_HMR_2218 | cytosol | - | HACD3 or HIGD2A or HACD1 or HACD2 | -
HMR_2218No1: (No1) | 6.6138e-11 prot_Q9P035 [extracellular] + pmet_HMR_2218 [cytosol] → (2E)-hexacosenoyl-CoA [cytosol] + H2O [cytosol] | several | - | HACD3 | -
HMR_2219No1: (No1) | (2E)-hexacosenoyl-CoA [cytosol] + H+ [cytosol] + NADPH [cytosol] + 0.0016244 prot_Q9NZ01 [extracellular] → hexacosanoyl-CoA [cytosol] + NADP+ [cytosol] | several | - | TECR | -
HMR_2218No2: (No2) | 6.6138e-11 prot_Q9BW72 [extracellular] + pmet_HMR_2218 [cytosol] → (2E)-hexacosenoyl-CoA [cytosol] + H2O [cytosol] | several | - | HIGD2A | -
HMR_2218No3: (No3) | 6.6138e-11 prot_B0YJ81 [extracellular] + pmet_HMR_2218 [cytosol] → (2E)-hexacosenoyl-CoA [cytosol] + H2O [cytosol] | several | - | HACD1 | -
HMR_2218No4: (No4) | 6.6138e-11 prot_Q6Y1H2 [extracellular] + pmet_HMR_2218 [cytosol] → (2E)-hexacosenoyl-CoA [cytosol] + H2O [cytosol] | several | - | HACD2 | -
HMR_2215No2: (No2) | 0.00010288 prot_Q9BW60 [extracellular] + pmet_HMR_2215 [cytosol] → 3-oxohexacosanoyl-CoA [cytosol] + CO2 [cytosol] + CoA [cytosol] | several | - | ELOVL1 | -
HMR_2215No3: (No3) | 0.00010288 prot_A1L3X0 [extracellular] + pmet_HMR_2215 [cytosol] → 3-oxohexacosanoyl-CoA [cytosol] + CO2 [cytosol] + CoA [cytosol] | several | - | ELOVL7 | -
HMR_2215No4: (No4) | 0.00010288 prot_Q9H5J4 [extracellular] + pmet_HMR_2215 [cytosol] → 3-oxohexacosanoyl-CoA [cytosol] + CO2 [cytosol] + CoA [cytosol] | several | - | ELOVL6 | -
HMR_2215No5: (No5) | 0.00010288 prot_Q9NXB9 [extracellular] + pmet_HMR_2215 [cytosol] → 3-oxohexacosanoyl-CoA [cytosol] + CO2 [cytosol] + CoA [cytosol] | several | - | ELOVL2 | -
HMR_2213No2: (No2) | 6.6138e-11 prot_Q9BW72 [extracellular] + pmet_HMR_2213 [cytosol] → (2E)-tetracosenoyl-CoA [cytosol] + H2O [cytosol] | several | - | HIGD2A | -
HMR_2213No3: (No3) | 6.6138e-11 prot_B0YJ81 [extracellular] + pmet_HMR_2213 [cytosol] → (2E)-tetracosenoyl-CoA [cytosol] + H2O [cytosol] | several | - | HACD1 | -
HMR_2213No4: (No4) | 6.6138e-11 prot_Q6Y1H2 [extracellular] + pmet_HMR_2213 [cytosol] → (2E)-tetracosenoyl-CoA [cytosol] + H2O [cytosol] | several | - | HACD2 | -
HMR_2211No2: (No2) | 0.00010288 prot_Q9BW60 [extracellular] + pmet_HMR_2211 [cytosol] → 3-oxotetracosanoyl-CoA [cytosol] + CO2 [cytosol] + CoA [cytosol] | several | - | ELOVL1 | -
HMR_2211No3: (No3) | 0.00010288 prot_A1L3X0 [extracellular] + pmet_HMR_2211 [cytosol] → 3-oxotetracosanoyl-CoA [cytosol] + CO2 [cytosol] + CoA [cytosol] | several | - | ELOVL7 | -
HMR_2211No4: (No4) | 0.00010288 prot_Q9H5J4 [extracellular] + pmet_HMR_2211 [cytosol] → 3-oxotetracosanoyl-CoA [cytosol] + CO2 [cytosol] + CoA [cytosol] | several | - | ELOVL6 | -
HMR_2211No5: (No5) | 0.00010288 prot_Q9NXB9 [extracellular] + pmet_HMR_2211 [cytosol] → 3-oxotetracosanoyl-CoA [cytosol] + CO2 [cytosol] + CoA [cytosol] | several | - | ELOVL2 | -
HMR_2209No2: (No2) | 6.6138e-11 prot_Q9BW72 [extracellular] + pmet_HMR_2209 [cytosol] → (2E)-docosenoyl-CoA [cytosol] + H2O [cytosol] | several | - | HIGD2A | -
HMR_2209No3: (No3) | 6.6138e-11 prot_B0YJ81 [extracellular] + pmet_HMR_2209 [cytosol] → (2E)-docosenoyl-CoA [cytosol] + H2O [cytosol] | several | - | HACD1 | -
HMR_2209No4: (No4) | 6.6138e-11 prot_Q6Y1H2 [extracellular] + pmet_HMR_2209 [cytosol] → (2E)-docosenoyl-CoA [cytosol] + H2O [cytosol] | several | - | HACD2 | -
HMR_2205No2: (No2) | 0.00010288 prot_Q9BW60 [extracellular] + pmet_HMR_2205 [cytosol] → 3-oxodocosanoyl-CoA [cytosol] + CO2 [cytosol] + CoA [cytosol] | several | - | ELOVL1 | -
HMR_2205No3: (No3) | 0.00010288 prot_A1L3X0 [extracellular] + pmet_HMR_2205 [cytosol] → 3-oxodocosanoyl-CoA [cytosol] + CO2 [cytosol] + CoA [cytosol] | several | - | ELOVL7 | -
HMR_2205No4: (No4) | 0.00010288 prot_Q9H5J4 [extracellular] + pmet_HMR_2205 [cytosol] → 3-oxodocosanoyl-CoA [cytosol] + CO2 [cytosol] + CoA [cytosol] | several | - | ELOVL6 | -
HMR_2205No5: (No5) | 0.00010288 prot_Q9NXB9 [extracellular] + pmet_HMR_2205 [cytosol] → 3-oxodocosanoyl-CoA [cytosol] + CO2 [cytosol] + CoA [cytosol] | several | - | ELOVL2 | -
HMR_2203No2: (No2) | 6.6138e-11 prot_Q9BW72 [extracellular] + pmet_HMR_2203 [cytosol] → (2E)-eicosenoyl-CoA [cytosol] + H2O [cytosol] | several | - | HIGD2A | -
HMR_2203No3: (No3) | 6.6138e-11 prot_B0YJ81 [extracellular] + pmet_HMR_2203 [cytosol] → (2E)-eicosenoyl-CoA [cytosol] + H2O [cytosol] | several | - | HACD1 | -
HMR_2203No4: (No4) | 6.6138e-11 prot_Q6Y1H2 [extracellular] + pmet_HMR_2203 [cytosol] → (2E)-eicosenoyl-CoA [cytosol] + H2O [cytosol] | several | - | HACD2 | -
HMR_2201No2: (No2) | 0.00010288 prot_Q9BW60 [extracellular] + pmet_HMR_2201 [cytosol] → 3-oxoeicosanoyl-CoA [cytosol] + CO2 [cytosol] + CoA [cytosol] | several | - | ELOVL1 | -
HMR_2201No3: (No3) | 0.00010288 prot_A1L3X0 [extracellular] + pmet_HMR_2201 [cytosol] → 3-oxoeicosanoyl-CoA [cytosol] + CO2 [cytosol] + CoA [cytosol] | several | - | ELOVL7 | -
HMR_2201No4: (No4) | 0.00010288 prot_Q9H5J4 [extracellular] + pmet_HMR_2201 [cytosol] → 3-oxoeicosanoyl-CoA [cytosol] + CO2 [cytosol] + CoA [cytosol] | several | - | ELOVL6 | -
HMR_2201No5: (No5) | 0.00010288 prot_Q9NXB9 [extracellular] + pmet_HMR_2201 [cytosol] → 3-oxoeicosanoyl-CoA [cytosol] + CO2 [cytosol] + CoA [cytosol] | several | - | ELOVL2 | -
HMR_2193No2: (No2) | 6.6138e-11 prot_Q9BW72 [extracellular] + pmet_HMR_2193 [cytosol] → (2E)-octadecenoyl-CoA [cytosol] + H2O [cytosol] | several | - | HIGD2A | -
HMR_2193No3: (No3) | 6.6138e-11 prot_B0YJ81 [extracellular] + pmet_HMR_2193 [cytosol] → (2E)-octadecenoyl-CoA [cytosol] + H2O [cytosol] | several | - | HACD1 | -
HMR_2193No4: (No4) | 6.6138e-11 prot_Q6Y1H2 [extracellular] + pmet_HMR_2193 [cytosol] → (2E)-octadecenoyl-CoA [cytosol] + H2O [cytosol] | several | - | HACD2 | -
HMR_2190No2: (No2) | 0.00010288 prot_Q9BW60 [extracellular] + pmet_HMR_2190 [cytosol] → 3-oxooctadecanoyl-CoA [cytosol] + CO2 [cytosol] + CoA [cytosol] | several | - | ELOVL1 | -
HMR_2190No3: (No3) | 0.00010288 prot_A1L3X0 [extracellular] + pmet_HMR_2190 [cytosol] → 3-oxooctadecanoyl-CoA [cytosol] + CO2 [cytosol] + CoA [cytosol] | several | - | ELOVL7 | -
HMR_2190No4: (No4) | 0.00010288 prot_Q9H5J4 [extracellular] + pmet_HMR_2190 [cytosol] → 3-oxooctadecanoyl-CoA [cytosol] + CO2 [cytosol] + CoA [cytosol] | several | - | ELOVL6 | -
HMR_2190No5: (No5) | 0.00010288 prot_Q9NXB9 [extracellular] + pmet_HMR_2190 [cytosol] → 3-oxooctadecanoyl-CoA [cytosol] + CO2 [cytosol] + CoA [cytosol] | several | - | ELOVL2 | -